Flavonoid biosynthesis in Brachypodium distachyon
Subsystem of Brachypodium_distachyon_SEED_model (dengxiao01/model_contorl), a genome-scale metabolic model of Brachypodium distachyon. It holds 4 reactions and 2 genes.
The model file names no subsystems; reactions are grouped by the subsystem or pathway that their identifiers have in BiGG, VMH, KEGG or MetaCyc, so a group may be only a fragment of its pathway.

1. Malonyl-CoA:4-Coumaroyl-CoA malonyltransferase(cyclizing) (rxn01179_c0), EC 2.3.1.74
   3 H+ + 3 Malonyl-CoA + 4-Coumaroyl-CoA -> 4 CoA + 3 CO2 + Isosalipurpol  (cytosol_0)
   Genes: Bradi4g17230.1

2. Malonyl-CoA:4-Coumaroyl-CoA malonyltransferase(cyclizing) (rxn01179_n0), EC 2.3.1.74
   3 H+ + 3 Malonyl-CoA + 4-Coumaroyl-CoA -> 4 CoA + 3 CO2 + Isosalipurpol  (nucleus_0)
   Genes: Bradi4g17230.1

3. Malonyl-CoA:4-Coumaroyl-CoA malonyltransferase(cyclizing) (rxn01179_r0), EC 2.3.1.74
   3 H+ + 3 Malonyl-CoA + 4-Coumaroyl-CoA -> 4 CoA + 3 CO2 + Isosalipurpol  (endoplasmic_Reticulum_0)
   Genes: Bradi4g17230.1

4. flavonoid,NADPH:oxygen oxidoreductase (3'-hydroxylating) (rxn01765_r0), EC 1.14.13.21, 1.14.13.88
   NADPH + O2 + H+ + Naringenin -> H2O + NADP + Eriodictyol  (endoplasmic_Reticulum_0)
   Genes: Bradi1g17180.1

Genes: Bradi4g17230.1, Bradi1g17180.1